Vitamin B2 metabolism in Escherichia coli KTE47
Subsystem of AGORA2 Escherichia coli KTE47, a genome-scale metabolic model of Escherichia coli KTE47, version 2.01. It holds 15 reactions and 22 genes.

- D-ribulose 5-phosphate(2-) -> 3,4-dihydroxy-2-butanone 4-phosphate + Formate + proton in the cytosol. 3,4-Dihydroxy-2-butanone-4-phosphate synthase (EC 4.1.99.12), encoded by 1182654.3.3635_6.peg. MetaNetX MNXR26412.
- 4-(1-D-Ribitylamino)-5-aminouracil + 3,4-dihydroxy-2-butanone 4-phosphate -> 6,7-Dimethyl-8-(1-D-ribityl)lumazine + 2 Water + hydrogenphosphate in the cytosol. riboflavin synthase (EC 2.5.1.9), encoded by 1182654.3.827_8.peg. MetaNetX MNXR82301.
- 2 6,7-Dimethyl-8-(1-D-ribityl)lumazine -> 4-(1-D-Ribitylamino)-5-aminouracil + Riboflavin in the cytosol. riboflavin synthase (EC 2.5.1.9), encoded by 1182654.3.2080_10.peg. MetaNetX MNXR84099.
- CTP + Riboflavin <-> CDP + FMN + proton in the cytosol. CTP:riboflavin 5-phosphotransferase, encoded by WP_001296434.1.
- ATP + FMN + proton -> Flavin adenine dinucleotide oxidized + Diphosphate in the cytosol. FMN Adenylyltransferase (EC 2.7.7.2), encoded by 1182654.3.446_19_17.peg. Rhea 17240; KEGG R00161; MetaNetX MNXR95501.
- FMN + proton + Nicotinamide adenine dinucleotide - reduced -> Reduced FMN + Nicotinamide adenine dinucleotide in the cytosol. FMN reductase (EC 1.5.1.29), encoded by WP_001179442.1 or A1S3_RS16190. MetaNetX MNXR69003.
- ATP + Riboflavin -> ADP + FMN + proton in the cytosol. Riboflavin Kinase (EC 2.7.1.26), encoded by 1182654.3.446_19_17.peg. KEGG R00549; MetaNetX MNXR103429.
- 2,5-Diamino-6-(ribosylamino)-4-(3H)-pyrimidinone 5-phosphate + Water + proton -> 5-Amino-6-(5-phosphoribosylamino)uracil + Ammonium in the cytosol. diaminohydroxyphosphoribosylaminopryrimidine deaminase (25drapp) (EC 3.5.4.26), encoded by 1182654.3.826_2_5.peg.
- 5-Amino-6-(5-phosphoribosylamino)uracil + proton + Nicotinamide adenine dinucleotide phosphate - reduced -> 5-Amino-6-(5-phosphoribitylamino)uracil + Nicotinamide adenine dinucleotide phosphate in the cytosol. 5-amino-6-(5-phosphoribosylamino)uracil reductase (EC 1.1.1.193), encoded by 1182654.3.826_2_5.peg. MetaNetX MNXR745.
- 5-Amino-6-(5-phosphoribitylamino)uracil + Water -> 4-(1-D-Ribitylamino)-5-aminouracil + hydrogenphosphate in the cytosol. pyrimidine phosphatase (EC 3.1.3.-), encoded by WP_001298457.1. MetaNetX MNXR4352.
- 4 Fe2+ + 4 proton + O2 -> 4 Fe3+ + 2 Water in the cytosol. Ferroxidase (EC 1.16.3.1), encoded by A1S3_RS17025. MetaNetX MNXR2250.
- GTP + 3 Water -> 2,5-Diamino-6-hydroxy-4-(5-phosphoribosylamino)-pyrimidine + Formate + 2 proton + Diphosphate in the cytosol. GTP cyclohydrolase II (EC 3.5.4.25), encoded by 1182654.3.1794.peg. MetaNetX MNXR2835.
- 2,5-Diamino-6-hydroxy-4-(5-phosphoribosylamino)-pyrimidine + Water + proton -> 5-Amino-6-(5-phosphoribosylamino)uracil + Ammonium in the cytosol. diaminohydroxyphosphoribosylaminopyrimidine deaminase (EC 3.5.4.26), encoded by (A1S3_RS18710 and A1S3_RS18710) or (WP_001295158.1 or A1S3_RS06525). MetaNetX MNXR82287.
- ATP + GTP -> AMP + Guanosine 3-diphosphate 5-triphosphate + proton in the cytosol. GTP diphosphokinase (EC 2.7.6.5), encoded by A1S3_RS07035 or A1S3_RS02505 or WP_000226797.1. MetaNetX MNXR69192.
- Water + NMN -> hydrogenphosphate + N-Ribosylnicotinamide in the cytosol. 5-Nucleotidase (dTMP) (EC 3.1.3.35, 3.1.3.5, 3.1.3.89), encoded by (A1S3_RS00370 or A1S3_RS00365 or A1S3_RS18390 or A1S3_RS00355) or A1S3_RS22920. MetaNetX MNXR15016.